Cardiolipin Biosynthesis CL(10:0/14:0/22:0/26:1(11Z)) (SMP0003438, PW004236)

Organism: Saccharomyces cerevisiae
Category: Metabolite Pathway / Metabolic

Summary
The biosynthesis of cardiolipin (CL) begins in the endoplasmic reticulum. Glycerone phosphate interacts with an NADPH resulting in the release of NADP and glycerol 3-phosphate. Glycerol 3-phosphate reacts with glycerol-3-phosphate O-acyltransferase resulting in the release of 1-acyl-sn-glycerol 3-phosphate (lysophosphatidic acid or LysoPA). The resulting compound reacts with an acyl-CoA via lysophosphatidate acyltransferase, resulting in the release of a phosphatidic acid (PA or 1,2-diacyl-sn-glycerol 3-phosphate). Phosphatidic acid is transported to the mitochondrial outer membrane. Once in, it gets transported into the mitochondrial inner membrane. The phosphatidic acid reacts with cytidine triphosphate through a phosphatidate cytidyltransferase resulting in the release of a CDP-diacylglycerol (CDP-DG). The resulting compound reacts with a glycerol 3-phosphate through a CDP-diacylglycerol-glycerol-3-phosphate 3-phosphatidyltransferase resulting in the release of cytidine monophosphate and phosphatidylglycerophosphate (PGP). PGP reacts with phosphatidylglycerophosphatase GEP4 resulting in the release of phosphatidylglycerol (PG). PG reacts with a CDP-DG through a cardiolipin synthase resulting in the release of CL and cytidine monophosphate. Cardiolipin remodelling begins with the removal of an acyl chain to form 1-monolysocardiolipin (1-MLCL) via the lipase Cld1p. This is followed by the enzyme Taz1p transferring an acyl chain from a phospholipid (e.g. phosphatidylcholine) to reform cardiolipin.

Proteins
Glycerol-3-phosphate O-acyltransferase 2 (GPT2, P36148); Glycerol-3-phosphate O-acyltransferase 1 (SCT1, P32784); acyl-CoA:lyso-phospholipid acyltransferase (ALE1, Q08548); Probable 1-acyl-sn-glycerol-3-phosphate acyltransferase (SLC1, P33333); Lipase 4 (TGL4, P36165); Lysophosphatidic acid:oleoyl-CoA acyltransferase 1 (LOA1, Q06508); Lipase 5 (TGL5, Q12043); CDP-diacylglycerol--glycerol-3-phosphate 3-phosphatidyltransferase (PGS1, P25578); Phosphatidate cytidylyltransferase, mitochondrial (TAM41, P53230); Phosphatidylglycerophosphatase GEP4, mitochondrial (GEP4, P38812); Protein UPS1, mitochondrial (UPS1, Q05776); Mitochondrial distribution and morphology protein 34 (MDM34, P53083); Phosphatidate cytidylyltransferase (CDS1, P38221); Mitochondrial distribution and morphology protein 35 (MDM35, O60200); Maintenance of mitochondrial morphology protein 1 (MMM1, P41800); Mitochondrial distribution and morphology protein 10 (MDM10, P18409); Mitochondrial distribution and morphology protein 12 (MDM12, Q92328); Cardiolipin synthase (CMP-forming) (CRD1, Q07560); lipase Cldp1 (CENPK1137D_3078, N1P9W4); transacylase Taz1p (CENPK1137D_1833, N1NWI7)

Metabolites
(2E)-Hexadecenoyl-CoA; 1-MLCL(0:0/10:0/14:0/22:0); 1-palmitoylglycerol 3-phosphate; 2-MLCL(10:0/14:0/22:0/0:0); CDP-DG(10:0/14:0); CDP-DG(22:0/26:1(11Z)); CL(10:0/14:0/22:0/26:1(11Z)); Coenzyme A; Cytidine monophosphate; Cytidine triphosphate; Glycerol 3-phosphate; Glycerone phosphate; Hydrogen Ion; NADP; NADPH; PA(10:0/14:0); PG(16:0/16:0); PGP(16:0/16:0); Palmityl-CoA; Phosphate; Pyrophosphate; Water

Steps
1. Hydrogen Ion + Glycerone phosphate + NADPH => NADP + Glycerol 3-phosphate
2. (2E)-Hexadecenoyl-CoA + Glycerol 3-phosphate => Coenzyme A + 1-palmitoylglycerol 3-phosphate; catalyst: Glycerol-3-phosphate O-acyltransferase (GPT2, SCT1)
3. Palmityl-CoA + 1-palmitoylglycerol 3-phosphate => Coenzyme A + PA(10:0/14:0); catalyst: oleoyl-CoA: lysophosphatidate acyltransferase (LOA1, ALE1, TGL4, SLC1, TGL5)
4. Transport: PA(10:0/14:0) [Mitochondrial Outer Membrane] => PA(10:0/14:0) [Inner Membrane]; transporter: Ups1/Mdm35p heterodimer (UPS1, MDM35)
5. Transport: PA(10:0/14:0) [Endoplasmic Reticulum] => PA(10:0/14:0) [Mitochondrial Outer Membrane]; transporter: ERMES COMPLEX (MMM1, MDM12, MDM10, MDM34)
6. PA(10:0/14:0) + Cytidine triphosphate + Hydrogen Ion => CDP-DG(10:0/14:0) + Pyrophosphate; catalyst: Phosphatidate cytidylyltransferase (CDS1, TAM41); EC 2.7.7.41
7. CDP-DG(10:0/14:0) + Glycerol 3-phosphate => Cytidine monophosphate + PGP(16:0/16:0) + Hydrogen Ion; catalyst: CDP-diacylglycerol--glycerol-3-phosphate 3-phosphatidyltransferase (PGS1); EC 2.7.8.5
8. Water + PGP(16:0/16:0) => PG(16:0/16:0) + Phosphate; catalyst: Phosphatidylglycerophosphatase GEP4, mitochondrial (GEP4); EC 3.1.3.27
9. PG(16:0/16:0) + CDP-DG(22:0/26:1(11Z)) => Cytidine monophosphate + Hydrogen Ion + CL(10:0/14:0/22:0/26:1(11Z)); catalyst: Cardiolipin synthase (CMP-forming) (CRD1); EC 2.7.8.41
10. CL(10:0/14:0/22:0/26:1(11Z)) => CL(10:0/14:0/22:0/26:1(11Z)) (the change is not specified)
11. CL(10:0/14:0/22:0/26:1(11Z)) => 1-MLCL(0:0/10:0/14:0/22:0); catalyst: lipase Cldp1 (CENPK1137D_3078)
12. 1-MLCL(0:0/10:0/14:0/22:0) => 2-MLCL(10:0/14:0/22:0/0:0)
13. 2-MLCL(10:0/14:0/22:0/0:0) => 2-MLCL(10:0/14:0/22:0/0:0) (the change is not specified)
14. 2-MLCL(10:0/14:0/22:0/0:0) => CL(10:0/14:0/22:0/26:1(11Z)); catalyst: transacylase Taz1p (CENPK1137D_1833)

References
PMID 8196651, PMID 7961476, PMID 15210723, PMID 7476212, PMID 8789261, PMID 9169874, PMID 11544256, PMID 8196765, PMID 24374639, PMID 7608137, PMID 1332308, PMID 8972579, PMID 8203164